Pyruvate metabolism in Pseudomonas putida (strain KT2440)
Subsystem of Path2Models BMID000000141875, a genome-scale metabolic model of Pseudomonas putida (strain KT2440). It holds 42 reactions and 99 genes.
The model assigns no subsystems; reactions are grouped by the KEGG pathway of their KEGG reaction, so a group may be only a fragment of its pathway. Arrows are two-way because the pipeline did not curate directions.

- CoA + acetoacetyl-CoA(4-) ⇌ 2 acetyl-CoA(4-) in the intracellular. Acetyl-CoA:acetyl-CoA C-acetyltransferase (EC 2.3.1.16, 2.3.1.9), encoded by PP_0582 or PP_2051 or PP_2215 or PP_3754 or PP_4636.
- dihydrolipoylprotein + acetyl-CoA(4-) ⇌ CoA + [Dihydrolipoyllysine-residue acetyltransferase] S-acetyldihydrolipoyllysine in the intracellular. acetyl-CoA:enzyme N6-(dihydrolipoyl)lysine S-acetyltransferase (EC 2.3.1.12), encoded by PP_0338 or PP_0553 or PP_0339 or PP_0554 or PP_0555 or PP_4187 or PP_4404 or PP_5366.
- H(+) + [Dihydrolipoyllysine-residue acetyltransferase] S-acetyldihydrolipoyllysine + Thiamine diphosphate ⇌ 2-Hydroxyethyl-ThPP + Enzyme N6-(lipoyl)lysine in the intracellular. R03270 (EC 1.2.4.1), encoded by PP_0339 or PP_0554 or PP_0555 or PP_0338 or PP_0553 or PP_4187 or PP_4404 or PP_5366.
- H(+) + H(+) + pyruvate + Thiamine diphosphate ⇌ CO(2) + 2-Hydroxyethyl-ThPP in the intracellular. pyruvate:thiamin diphosphate acetaldehydetransferase (decarboxylating) (EC 1.2.4.1, 2.2.1.6, 4.1.1.1), encoded by PP_0339 or PP_0554 or PP_0555 or PP_1157 or PP_1394 or PP_3365 or PP_4679 or PP_4680 or PP_0338 or PP_0553 or PP_4187 or PP_4404 or PP_5366 or MetaCyc_GIXO_349_MONOMER or MetaCyc_GIXO_573_MONOMER.
- H(+) + oxaloacetate + phosphate ⇌ CO(2) + H2O + phosphoenolpyruvate in the intracellular. phosphate:oxaloacetate carboxy-lyase (adding phosphate;phosphoenolpyruvate-forming) (EC 4.1.1.31), encoded by PP_1505.
- CO(2) + pyruvate + NADPH ⇌ NADP(+) + (S)-malate in the intracellular. (S)-Malate:NADP+ oxidoreductase(oxaloacetate-decarboxylating) (EC 1.1.1.38, 1.1.1.39, 1.1.1.40, 4.1.1.3), encoded by PP_5085 or MetaCyc_GIXO_683_MONOMER or MetaCyc_GIXO_3667_MONOMER or MetaCyc_GIXO_5181_MONOMER.
- H2O + fumarate(2-) ⇌ (S)-malate in the intracellular. (S)-malate hydro-lyase (fumarate-forming) (EC 4.2.1.2), encoded by PP_0897 or PP_0944 or PP_1755 or MetaCyc_GIXO_976_MONOMER or MetaCyc_GIXO_1800_MONOMER.
- H(+) + NADH(2-) + oxaloacetate ⇌ NAD(+) + (S)-malate in the intracellular. (S)-malate:NAD+ oxidoreductase (EC 1.1.1.299, 1.1.1.37, 1.1.1.38), encoded by PP_0654.
- H(+) + FAD + (S)-malate ⇌ H(+) + FADH2 + oxaloacetate in the intracellular. (S)-Malate:(acceptor) oxidoreductase (EC 1.1.5.4, 1.1.99.16), encoded by PP_0751 or PP_1251 or PP_2925.
- pyruvate + ATP + bicarbonate ⇌ H(+) + oxaloacetate + ADP + phosphate in the intracellular. Pyruvate:carbon-dioxide ligase (ADP-forming) (EC 6.4.1.1), encoded by PP_5346 or PP_5347 or MetaCyc_GIXO_5443_MONOMER.
- pyruvate + (S)-malate ⇌ (S)-lactate + oxaloacetate in the intracellular. (S)-Lactate:oxaloacetate oxidoreductase (EC 1.1.99.7), encoded by PP_4736.
- 2 H(+) + pyruvate + 2 ferrocytochrome c ⇌ (S)-lactate + 2 ferricytochrome c in the intracellular. (S)-Lactate:ferricytochrome-c 2-oxidoreductase (EC 1.1.2.3), encoded by PP_4736.
- H(+) + NADH(2-) + pyruvate ⇌ (S)-lactate + NAD(+) in the intracellular. (S)-Lactate:NAD+ oxidoreductase (EC 1.1.1.27), encoded by PP_4736 or MetaCyc_GIXO_3667_MONOMER.
- H2O + (S)-lactaldehyde + NAD(+) ⇌ 2 H(+) + NADH(2-) + (S)-lactate in the intracellular. (S)-lactaldehyde:NAD+ oxidoreductase (EC 1.2.1.-, 1.2.1.21, 1.2.1.22), encoded by MetaCyc_GIXO_221_MONOMER.
- H2O + acetaldehyde + NAD(+) ⇌ 2 H(+) + NADH(2-) + acetate in the intracellular. Acetaldehyde:NAD+ oxidoreductase (EC 1.17.1.4, 1.2.1.18, 1.2.1.19, 1.2.1.21, 1.2.1.22, 1.2.1.24, 1.2.1.28, 1.2.1.3, 1.2.1.31, 1.2.1.32, 1.2.1.36, 1.2.1.39, 1.2.1.41, 1.2.1.46, 1.2.1.47, 1.2.1.48, 1.2.1.5, 1.2.1.69, 1.2.1.8, 1.5.1.12), encoded by PP_0545 or PP_2680 or PP_2694 or PP_5258 or MetaCyc_GIXO_563_MONOMER or MetaCyc_GIXO_2563_MONOMER or MetaCyc_GIXO_2661_MONOMER or MetaCyc_GIXO_2665_MONOMER or MetaCyc_GIXO_2756_MONOMER or MetaCyc_GIXO_2770_MONOMER or MetaCyc_GIXO_3227_MONOMER or MetaCyc_GIXO_3346_MONOMER or MetaCyc_GIXO_3539_MONOMER or MetaCyc_GIXO_3722_MONOMER or MetaCyc_GIXO_4026_MONOMER or MetaCyc_GIXO_5354_MONOMER or MetaCyc_GIXO_5374_MONOMER or MetaCyc_GIXO_5468_MONOMER.
- H(+) + acetate + ATP ⇌ diphosphate(3-) + acetyl AMP in the intracellular. ATP:acetate adenylyltransferase (EC 6.2.1.1), encoded by PP_2213 or PP_4487 or PP_4702.
- H(+) + AMP + acetyl-CoA(4-) ⇌ CoA + acetyl AMP in the intracellular. acetyl adenylate:CoA acetyltransferase (EC 6.2.1.1), encoded by PP_2213 or PP_4487 or PP_4702.
- H2O + NADP(+) + acetaldehyde ⇌ 2 H(+) + acetate + NADPH in the intracellular. Acetaldehyde:NADP+ oxidoreductase (EC 1.2.1.3, 1.2.1.4, 1.2.1.5), encoded by PP_0545 or PP_2680 or PP_2694 or PP_5258.
- CoA + acetate + ATP ⇌ acetyl-CoA(4-) + ADP + phosphate in the intracellular. Acetate:CoA ligase (ADP-forming) (EC 6.2.1.13), encoded by PP_2213 or PP_4487 or PP_4702 or MetaCyc_GIXO_2423_MONOMER or MetaCyc_GIXO_4794_MONOMER.
- H2O + acetyl-CoA(4-) + 3-methyl-2-oxobutanoate ⇌ H(+) + CoA + (2S)-2-isopropylmalate(2-) in the intracellular. acetyl-CoA:3-methyl-2-oxobutanoate C-acetyltransferase (thioester-hydrolysing, carboxymethyl-forming) (EC 2.3.3.13, 4.1.3.12), encoded by PP_1025 or MetaCyc_GIXO_1057_MONOMER.
- CoA + acetyl phosphate(2-) ⇌ acetyl-CoA(4-) + phosphate in the intracellular. acetyl-CoA:phosphate acetyltransferase (EC 2.3.1.8), encoded by PP_0774 or MetaCyc_GIXO_805_MONOMER.
- H2O + acetyl-CoA(4-) + glyoxylate ⇌ H(+) + CoA + (S)-malate in the intracellular. acetyl-CoA:glyoxylate C-acetyltransferase (thioester-hydrolysing, carboxymethyl-forming) (EC 2.3.3.9, 4.1.3.2), encoded by PP_0356 or MetaCyc_GIXO_366_MONOMER.
- NAD(+) + (S)-malate ⇌ NADH(2-) + CO(2) + pyruvate in the intracellular. (S)-malate:NAD+ oxidoreductase (decarboxylating) (EC 1.1.1.38, 1.1.1.39, 1.1.1.40, 4.1.1.3), encoded by PP_5085 or MetaCyc_GIXO_683_MONOMER or MetaCyc_GIXO_3667_MONOMER or MetaCyc_GIXO_5181_MONOMER.
- H(+) + CO(2) + reduced ferredoxin + acetyl-CoA(4-) ⇌ CoA + oxidized ferredoxin + pyruvate in the intracellular. pyruvate:ferredoxin 2-oxidoreductase (CoA-acetylating) (EC 1.2.7.-, 1.2.7.1), encoded by PP_0338 or PP_0339 or PP_0553 or PP_0554 or PP_0555 or PP_4187 or PP_4404 or PP_5366.
- pyruvate + ATP ⇌ H(+) + ADP + phosphoenolpyruvate in the intracellular. ATP:pyruvate 2-O-phosphotransferase (EC 2.7.1.40), encoded by PP_1362 or PP_4301 or PP_0849 or PP_2082 or MetaCyc_GIXO_1402_MONOMER or MetaCyc_GIXO_4381_MONOMER.
- H2O + pyruvate + ATP ⇌ 2 H(+) + AMP + phosphoenolpyruvate + phosphate in the intracellular. ATP:pyruvate,water phosphotransferase (EC 2.7.9.2), encoded by PP_2082 or PP_1362 or PP_4301 or MetaCyc_GIXO_2144_MONOMER.
- pyruvate + ribonucleoside triphosphate ⇌ ribonucleoside diphosphate + phosphoenolpyruvate in the intracellular. NTP:pyruvate O2-phosphotransferase (EC 2.7.1.40), encoded by PP_1362 or PP_4301 or PP_2082.
- CO(2) + ADP + phosphoenolpyruvate ⇌ ATP + oxaloacetate in the intracellular. ATP:oxaloacetate carboxy-lyase (transphosphorylating;phosphoenolpyruvate-forming) (EC 4.1.1.49), encoded by PP_1505.
- H(+) + oxaloacetate + GTP ⇌ CO(2) + GDP(2-) + phosphoenolpyruvate in the intracellular. GTP:oxaloacetate carboxy-lyase (adding GTP;phosphoenolpyruvate-forming) (EC 4.1.1.32), encoded by PP_1505.
- H(+) + CO(2) + phosphoenolpyruvate + IDP ⇌ ITP(3-) + oxaloacetate in the intracellular. ITP:oxaloacetate carboxy-lyase (adding ITP; phosphoenolpyruvate-forming) (EC 4.1.1.32, 4.1.1.49), encoded by PP_1505.
- H(+) + oxaloacetate ⇌ CO(2) + pyruvate in the intracellular. oxaloacetate carboxy-lyase (pyruvate-forming) (EC 1.1.1.38, 1.1.1.40, 4.1.1.-, 4.1.1.3), encoded by PP_5346 or PP_5347 or MetaCyc_GIXO_5442_MONOMER.
- H(+) + NADH(2-) + pyruvate ⇌ (R)-lactate + NAD(+) in the intracellular. (R)-Lactate:NAD+ oxidoreductase (EC 1.1.1.28), encoded by PP_1649 or MetaCyc_GIXO_1690_MONOMER or MetaCyc_GIXO_4831_MONOMER.
- H(+) + (R)-lactate + glutathione ⇌ (R)-S-lactoylglutathionate(1-) + H2O in the intracellular. (R)-S-Lactoylglutathione hydrolase (EC 3.1.2.6), encoded by PP_4144 or MetaCyc_GIXO_4224_MONOMER.
- methylglyoxal + glutathione ⇌ (R)-S-lactoylglutathionate(1-) in the intracellular. (R)-S-Lactoylglutathione methylglyoxal-lyase (isomerizing) (EC 4.4.1.5), encoded by PP_3766 or MetaCyc_GIXO_3842_MONOMER.
- H(+) + NADH(2-) + Enzyme N6-(lipoyl)lysine ⇌ dihydrolipoylprotein + NAD(+) in the intracellular. enzyme N6-(dihydrolipoyl)lysine:NAD+ oxidoreductase (EC 1.8.1.4), encoded by PP_4187 or PP_4404 or PP_5366 or PP_4188 or PP_4189 or PP_4401 or PP_4402 or PP_4403 or PP_0338 or PP_0339 or PP_0553 or PP_0554 or PP_0555.
- H(+) + NADH(2-) + acetyl-CoA(4-) ⇌ CoA + acetaldehyde + NAD(+) in the intracellular. acetaldehyde:NAD+ oxidoreductase (CoA-acetylating) (EC 1.2.1.10), encoded by MetaCyc_GIXO_563_MONOMER or MetaCyc_GIXO_2563_MONOMER or MetaCyc_GIXO_2661_MONOMER or MetaCyc_GIXO_2665_MONOMER or MetaCyc_GIXO_2756_MONOMER or MetaCyc_GIXO_2770_MONOMER or MetaCyc_GIXO_3227_MONOMER or MetaCyc_GIXO_3346_MONOMER or MetaCyc_GIXO_3539_MONOMER or MetaCyc_GIXO_3722_MONOMER or MetaCyc_GIXO_4026_MONOMER or MetaCyc_GIXO_5354_MONOMER or MetaCyc_GIXO_5374_MONOMER or MetaCyc_GIXO_5468_MONOMER.
- CoA + pyruvate ⇌ acetyl-CoA(4-) + formate in the intracellular. Acetyl-CoA:formate C-acetyltransferase (EC 1.97.1.4, 2.3.1.54), encoded by PP_0338 or PP_0339 or PP_0553 or PP_0554 or PP_0555 or PP_4187 or PP_4404 or PP_5366.
- H(+) + malonyl-CoA(5-) + ADP + phosphate ⇌ acetyl-CoA(4-) + ATP + bicarbonate in the intracellular. Acetyl-CoA:carbon-dioxide ligase (ADP-forming) (EC 6.4.1.2), encoded by PP_0558 or PP_0559 or PP_1607 or PP_1996.
- H2O + acetyl-CoA(4-) ⇌ H(+) + CoA + acetate in the intracellular. Acetyl-CoA hydrolase (EC 3.1.2.1), encoded by MetaCyc_GIXO_154_MONOMER or MetaCyc_GIXO_5362_MONOMER.
- acetyl phosphate(2-) + ADP ⇌ acetate + ATP in the intracellular. ATP:acetate phosphotransferase (EC 2.7.2.1, 2.7.2.15), encoded by MetaCyc_GIXO_1498_MONOMER.
- H(+) + oxaloacetate + NADPH ⇌ NADP(+) + (S)-malate in the intracellular. (S)-malate:NADP+ oxidoreductase (EC 1.1.1.299, 1.1.1.82), encoded by PP_0654 or MetaCyc_GIXO_683_MONOMER or MetaCyc_GIXO_3667_MONOMER.
- succinate(2-) + Ubiquinone ⇌ Ubiquinol + fumarate(2-) in the intracellular. Succinate:ubiquinone oxidoreductase (EC 1.3.5.1), encoded by PP_4190 or PP_4191 or PP_4192 or PP_4193.

Genes: PP_0545, PP_2680, PP_2694, PP_5258, MetaCyc_GIXO_563_MONOMER, MetaCyc_GIXO_2563_MONOMER, MetaCyc_GIXO_2661_MONOMER, MetaCyc_GIXO_2665_MONOMER, MetaCyc_GIXO_2756_MONOMER, MetaCyc_GIXO_2770_MONOMER, MetaCyc_GIXO_3227_MONOMER, MetaCyc_GIXO_3346_MONOMER, MetaCyc_GIXO_3539_MONOMER, MetaCyc_GIXO_3722_MONOMER, MetaCyc_GIXO_4026_MONOMER, MetaCyc_GIXO_5354_MONOMER, MetaCyc_GIXO_5374_MONOMER, MetaCyc_GIXO_5468_MONOMER, PP_0339, PP_0554, PP_0555, PP_1157, PP_1394, PP_3365, PP_4679, PP_4680, PP_0338, PP_0553, PP_4187, PP_4404, PP_5366, MetaCyc_GIXO_349_MONOMER, MetaCyc_GIXO_573_MONOMER, PP_1362, PP_4301, PP_0849, PP_2082, MetaCyc_GIXO_1402_MONOMER, MetaCyc_GIXO_4381_MONOMER, PP_4188, PP_4189, PP_4401, PP_4402, PP_4403, PP_0897, PP_0944, PP_1755, MetaCyc_GIXO_976_MONOMER, MetaCyc_GIXO_1800_MONOMER, PP_0654, PP_5346, PP_5347, MetaCyc_GIXO_5443_MONOMER, PP_0582, PP_2051, PP_2215, PP_3754, PP_4636, PP_1025, MetaCyc_GIXO_1057_MONOMER, PP_0774, MetaCyc_GIXO_805_MONOMER, PP_1505, MetaCyc_GIXO_2144_MONOMER, PP_3766, MetaCyc_GIXO_3842_MONOMER, PP_1649, MetaCyc_GIXO_1690_MONOMER, MetaCyc_GIXO_4831_MONOMER, PP_4144, MetaCyc_GIXO_4224_MONOMER, PP_5085, MetaCyc_GIXO_683_MONOMER, MetaCyc_GIXO_3667_MONOMER, MetaCyc_GIXO_5181_MONOMER, PP_0751, PP_1251, PP_2925, PP_0356, MetaCyc_GIXO_366_MONOMER, PP_4736, PP_2213, PP_4487, PP_4702, PP_0558, PP_0559, PP_1607, PP_1996, MetaCyc_GIXO_5442_MONOMER, MetaCyc_GIXO_2423_MONOMER, MetaCyc_GIXO_4794_MONOMER, PP_4190, PP_4191, PP_4192, PP_4193, MetaCyc_GIXO_1498_MONOMER, MetaCyc_GIXO_221_MONOMER, MetaCyc_GIXO_154_MONOMER, MetaCyc_GIXO_5362_MONOMER